Leaf129 (apachecolab/GEM-Generation-Pipeline): Histidine metabolism
Organism: an organism or community that the file does not name
11 reactions and 10 genes.

- ATP + 5-Phospho-alpha-D-ribose 1-diphosphate → Diphosphate + 1-(5-Phosphoribosyl)-ATP in the cytosol. ATP phosphoribosyltransferase (EC 2.4.2.17), encoded by WP_043186752.1 and WP_049862033.1.
- H_2O + 1-(5-Phosphoribosyl)-ATP → H+ + Diphosphate + 1-(5-Phosphoribosyl)-AMP in the cytosol. Phosphoribosyl-ATP pyrophosphatase (EC 3.6.1.31), encoded by WP_049861754.1.
- H_2O + 1-(5-Phosphoribosyl)-AMP → 1-(5-Phosphoribosyl)-5-[(5-phosphoribosylamino)methylideneamino]imidazole-4-carboxamide in the cytosol. Phosphoribosyl-AMP cyclohydrolase (EC 3.5.4.19), no gene assigned.
- 1-(5-Phosphoribosyl)-5-[(5-phosphoribosylamino)methylideneamino]imidazole-4-carboxamide ⇌ 5-[(5-phospho-1-deoxyribulos-1-ylamino)methylideneamino]-1-(5-phosphoribosyl)imidazole-4-carboxamide in the cytosol. 1-(5-phosphoribosyl)-5-[(5-phosphoribosylamino)methylideneamino)imidazole-4-carboxamide isomerase (EC 5.3.1.16), no gene assigned.
- L-Glutamine + 5-[(5-phospho-1-deoxyribulos-1-ylamino)methylideneamino]-1-(5-phosphoribosyl)imidazole-4-carboxamide → 5-Amino-1-(5-Phospho-D-ribosyl)imidazole-4-carboxamide + D-erythro-1-(Imidazol-4-yl)glycerol 3-phosphate + L-Glutamate + H+ in the cytosol. Imidazole-glycerol-3-phosphate synthase (EC 2.4.2.-, 4.1.3.-), encoded by WP_043191638.1 and WP_049861647.1.
- D-erythro-1-(Imidazol-4-yl)glycerol 3-phosphate → H_2O + 3-(Imidazol-4-yl)-2-oxopropyl phosphate in the cytosol. Imidazoleglycerol-phosphate dehydratase (EC 4.2.1.19), encoded by WP_043191647.1.
- H_2O + L-Histidinol + 2 Nicotinamide adenine dinucleotide → 3 H+ + L-Histidine + 2 Nicotinamide adenine dinucleotide - reduced in the cytosol. Histidinol dehydrogenase, cytosol (EC 1.1.1.23), encoded by WP_056845027.1.
- H_2O + L-Histidinol + 2 Nicotinamide adenine dinucleotide → 3 H+ + L-Histidine + 2 Nicotinamide adenine dinucleotide - reduced in the cytosol. Histidinol dehydrogenase (EC 1.1.1.23), encoded by WP_056845027.1.
- H_2O + L-Histidinol phosphate → L-Histidinol + Phosphate in the cytosol. Histidinol-phosphatase (EC 3.1.3.15), encoded by WP_056844852.1.
- L-Glutamate + 3-(Imidazol-4-yl)-2-oxopropyl phosphate → 2-Oxoglutarate + L-Histidinol phosphate in the cytosol. Histidinol-phosphate transaminase (EC 2.6.1.9), encoded by WP_056845028.1.
- L-Glutamate + 3-(Imidazol-4-yl)-2-oxopropyl phosphate ⇌ 2-Oxoglutarate + L-Histidinol phosphate in the cytosol. Histidinol phosphate transaminase (EC 2.6.1.9), encoded by WP_056843195.1.

Genes: WP_043186752.1, WP_049862033.1, WP_056845027.1, WP_056844852.1, WP_056845028.1, WP_056843195.1, WP_043191638.1, WP_049861647.1, WP_043191647.1, WP_049861754.1